One carbon pool by folate in Gardnerella vaginalis JCP8151A
Subsystem of 1261067.4 (emmamglass/bacterialvaginosis_interactions), a genome-scale metabolic model of Gardnerella vaginalis JCP8151A. It holds 14 reactions and 9 genes.
The model file names no subsystems; reactions are grouped by the subsystem or pathway that their identifiers have in BiGG, VMH, KEGG or MetaCyc, so a group may be only a fragment of its pathway.
The model names genes by KEGG entries, such as lpil:LIP_0154. These are probably homologs, not this organism's own genes.

- 5-Formyltetrahydrofolate + ATP -> ADP + Phosphate + 5-10-Methenyltetrahydrofolate in the cytosol. 5-Formyltetrahydrofolate Cyclo-Ligase (EC 6.3.3.2), encoded by lpil:LIP_0154.
- 2 H+ + Tetrahydrofolate + N-Formyl-GAR <-> H2O + 5-10-Methenyltetrahydrofolate + GAR in the cytosol. N2-Formyl-N1-(5-phospho-D-ribosyl)glycinamide formyltransferase (EC 2.1.2.2), encoded by gvg:HMPREF0421_20872.
- H+ + 10-Formyltetrahydrofolate <-> H2O + 5-10-Methenyltetrahydrofolate in the cytosol. Methenyltetrahydrofolate Cyclohydrolase (EC 3.5.4.9), encoded by gvg:HMPREF0421_20985.
- NADPH + 5-10-Methenyltetrahydrofolate <-> 5-10-Methylenetetrahydrofolate + NADP in the cytosol. Methylenetetrahydrofolate Dehydrogenase (Nadp+) (EC 1.5.1.5), encoded by gvg:HMPREF0421_20985.
- NADH + H+ + 5-10-Methylenetetrahydrofolate <-> NAD + 5-Methyltetrahydrofolate in the cytosol. 5-Methyltetrahydrofolate:Nad+ Oxidoreductase (EC 1.5.1.20), encoded by gvh:HMPREF9231_0818.
- NADPH + H+ + 5-10-Methylenetetrahydrofolate <-> NADP + 5-Methyltetrahydrofolate in the cytosol. 5,10-methylenetetrahydrofolate reductase (FADH)-(NADP) (EC 1.5.1.20), encoded by gvh:HMPREF9231_0818.
- Folate + 2 NADPH + 2 H+ <-> 2 NADP + Tetrahydrofolate in the cytosol. 5,6,7,8-Tetrahydrofolate:Nadp+ Oxidoreductase (EC 1.5.1.3), encoded by gvg:HMPREF0421_20548.
- NADP + Tetrahydrofolate <-> NADPH + H+ + Dihydrofolate in the cytosol. 5,6,7,8-tetrahydrofolate:NADP+ oxidoreductase (EC 1.5.1.3), encoded by gvg:HMPREF0421_20548.
- NAD + Dihydrofolate <-> NADH + H+ + Folate in the cytosol. Dihydrofolate:NAD+ oxidoreductase (EC 1.5.1.3), encoded by gvg:HMPREF0421_20548.
- 2 NAD + Tetrahydrofolate <-> 2 NADH + 2 H+ + Folate in the cytosol. 5,6,7,8-Tetrahydrofolate:NAD+ oxidoreductase (EC 1.5.1.3), encoded by gvg:HMPREF0421_20548.
- NADP + Dihydrofolate <-> NADPH + H+ + Folate in the cytosol. Dihydrofolate:NADP+ oxidoreductase (EC 1.5.1.3), encoded by gvg:HMPREF0421_20548.
- NADH + H+ + Dihydrofolate <-> NAD + Tetrahydrofolate in the cytosol. 5,6,7,8-Tetrahydrofolate:NAD+ oxidoreductase (EC 1.5.1.3), encoded by gvg:HMPREF0421_20548.
- L-Methionyl-tRNA + 10-Formyltetrahydrofolate <-> N-Formylmethionyl-tRNA + H+ + Tetrahydrofolate in the cytosol. 10-Formyltetrahydrofolate:L-methionyl-tRNA N-formyltransferase (EC 2.1.2.9), encoded by tmr:Tmar_0918 or gvg:HMPREF0421_20794 or exm:U719_10860.
- ATP + Formate + Tetrahydrofolate <-> ADP + Phosphate + 10-Formyltetrahydrofolate in the cytosol. Formate--Tetrahydrofolate Ligase (EC 6.3.4.3), encoded by gvg:HMPREF0421_20275.

Genes: gvg:HMPREF0421_20872, gvg:HMPREF0421_20985, gvg:HMPREF0421_20548, tmr:Tmar_0918, gvg:HMPREF0421_20794, exm:U719_10860, lpil:LIP_0154, gvh:HMPREF9231_0818, gvg:HMPREF0421_20275